# Nitrogen cycle - Methanococcus voltae
KEGG pathway mvo01310
Organism: Methanococcus voltae (Prokaryotes > Archaea > Methanobacteriota > Methanococcus)
The steps and any description are KEGG's general ones. This genome's genes are matched to them by orthology.
Class: Pathway map

This map is essentially the same as map00910 Nitrogen metabolism, but an emphasis here is how chemical compounds are transformed as a biogeochemical cycle and how different microorganisms are involved in specific transformation processes represented by KEGG module M numbers. They include: nitrogen fixation of converting atmospheric nitrogen to ammonia by diazotrophs, such as Rhizobium and Klebsiella, nitrification or oxidation of ammonia to nitrite and nitrate by denitrifying bacteria, such as Nitrosospira, denitrification or reduction of nitrate ultimately to molecular nitrogen by denitrifying bacteria, such as Pseudomonas, dissimilatory nitrate reduction from nitrate to ammonia by many bacteria including Enterobacteria, and annamox or anaerobic ammonium oxidation for conversion of nitrite and ammonium ion directly to molecular nitrogen by certain Planctomycetota. In the nitrogen cycle, eukaryotes are involved only in the energy-consuming assimilatory nitrate reduction. More details of organism groups responsible for each transformation step can be viewed from Taxonomy mapping.

Reactions:
Nitrogen => Ammonia. 16 ATP + Nitrogen + 8 Reduced ferredoxin + 8 H+ + 16 H2O <=> 16 Orthophosphate + 16 ADP + 8 Oxidized ferredoxin + 2 Ammonia + Hydrogen (R05185, EC 1.18.6.1). Catalysed by nitrogenase iron protein NifH: Mvol_0700.
